Pathway: Porphyrin metabolism - Sedimentibacter sp. MB35-C1
KEGG pathway sedm00860
Organism: Sedimentibacter sp. MB35-C1 (Prokaryotes > Bacteria > other Bacillota > Sedimentibacter)
Genes are placed on KEGG's reference pathway by orthology. The organism may not use every step.
Only part of this genome's gene assignments is listed here.
Class: Metabolism > Metabolism of cofactors and vitamins

Cobalamin biosynthesis, anaerobic, uroporphyrinogen III => sirohydrochlorin => cobyrinate a,c-diamide (module M00924, partly present)
1. Uroporphyrinogen III => Precorrin 2. Reaction R03194.
2. Precorrin 2 => Sirohydrochlorin. Reaction R03947.
3. Sirohydrochlorin => Cobalt-sirohydrochlorin. Reaction R05807.
4. Cobalt-sirohydrochlorin => Cobalt-factor III. Cobalt-sirohydrochlorin + S-Adenosyl-L-methionine <=> Cobalt-factor III + S-Adenosyl-L-homocysteine (R05808, EC 2.1.1.151). Catalysed by precorrin-2/cobalt-factor-2 C20-methyltransferase: cobI (RBQ61_05345).
5. Cobalt-factor III => Cobalt-precorrin 4. S-Adenosyl-L-methionine + Cobalt-factor III + Reduced acceptor <=> S-Adenosyl-L-homocysteine + Cobalt-precorrin 4 + Acceptor (R11580, EC 2.1.1.272). Catalysed by precorrin-3B C17-methyltransferase / cobalt-factor III methyltransferase: cobJ (RBQ61_05350).
6. Cobalt-precorrin 4 => Cobalt-precorrin 5A. Cobalt-precorrin 4 + S-Adenosyl-L-methionine <=> Cobalt-precorrin 5A + S-Adenosyl-L-homocysteine (R05810, EC 2.1.1.271). Catalysed by precorrin-4/cobalt-precorrin-4 C11-methyltransferase: cobM (RBQ61_05315).
7. Cobalt-precorrin 5A => Cobalt-precorrin 5B. Cobalt-precorrin 5A + H2O <=> Cobalt-precorrin 5B + Acetaldehyde (R07772, EC 3.7.1.12). Catalysed by cobalt-precorrin 5A hydrolase: RBQ61_05335.
8. Cobalt-precorrin 5B => Cobalt-precorrin 6. Cobalt-precorrin 5B + S-Adenosyl-L-methionine <=> Cobalt-precorrin 6 + S-Adenosyl-L-homocysteine (R07773, EC 2.1.1.195). Catalysed by cobalt-precorrin-5B (C1)-methyltransferase: cbiD (RBQ61_05310).
9. Cobalt-precorrin 6 => Cobalt-dihydro-precorrin 6. Cobalt-precorrin 6 + NADH + H+ <=> Cobalt-dihydro-precorrin 6 + NAD+ (R05812, EC 1.3.1.106). Catalysed by precorrin-6A/cobalt-precorrin-6A reductase: cobK (RBQ61_05320).
10. Cobalt-dihydro-precorrin 6 => Cobalt-precorrin 7. Cobalt-dihydro-precorrin 6 + S-Adenosyl-L-methionine <=> Cobalt-precorrin 7 + S-Adenosyl-L-homocysteine + CO2 (R07774, EC 2.1.1.196). Catalysed by precorrin-6B C5,15-methyltransferase / cobalt-precorrin-6B C5,C15-methyltransferase: cbiE (RBQ61_05325).
11. Cobalt-precorrin 7 => Cobalt-precorrin 8. Cobalt-precorrin 7 + S-Adenosyl-L-methionine <=> Cobalt-precorrin 8 + S-Adenosyl-L-homocysteine (R07775, EC 2.1.1.289). Catalysed by precorrin-6B C5,15-methyltransferase / cobalt-precorrin-6B C5,C15-methyltransferase: cbiE.
12. Cobalt-precorrin 8 <=> Cobyrinate (R05814, EC 5.4.99.60). Catalysed by precorrin-8X/cobalt-precorrin-8 methylmutase: RBQ61_05340.
13. Cobyrinate => Cob(II)yrinate a,c diamide. Reaction R05815.

Cobalamin biosynthesis, cobyrinate a,c-diamide => cobalamin (module M00122, partly present)
1. Cob(II)yrinate a,c diamide => Adenosyl cobyrinate a,c diamide. 2 ATP + 2 Cob(II)yrinate a,c diamide + [Reduced NADPH---hemoprotein reductase] <=> 2 Triphosphate + 2 Adenosyl cobyrinate a,c diamide + [Oxidized NADPH---hemoprotein reductase] (R12184, EC 2.5.1.17). Catalysed by cob(I)alamin adenosyltransferase: cobO (RBQ61_09800).
2. Adenosyl cobyrinate a,c diamide => Adenosyl cobyrinate hexaamide. Reaction R05225.
3. Adenosyl cobyrinate hexaamide => Adenosyl cobinamide. ATP + Adenosyl cobyrinate hexaamide + (R)-1-Aminopropan-2-ol <=> ADP + Orthophosphate + Adenosyl cobinamide (R07302, EC 6.3.1.10). Catalysed by adenosylcobinamide-phosphate synthase: cbiB (RBQ61_09010).
4. Adenosyl cobinamide => Adenosyl cobinamide phosphate. Adenosyl cobinamide + ATP <=> Adenosyl cobinamide phosphate + ADP (R05221, EC 2.7.1.156). Catalysed by adenosylcobinamide kinase / adenosylcobinamide-phosphate guanylyltransferase: cobU (RBQ61_11800). Alternatively: Adenosyl cobinamide + GTP <=> Adenosyl cobinamide phosphate + GDP (R06558, EC 2.7.1.156). Catalysed by adenosylcobinamide kinase / adenosylcobinamide-phosphate guanylyltransferase: cobU.
Alternative to steps 3-4: Adenosyl cobyrinate hexaamide => Adenosyl cobinamide phosphate. Adenosyl cobyrinate hexaamide + D-1-Aminopropan-2-ol O-phosphate + ATP <=> Adenosyl cobinamide phosphate + ADP + Orthophosphate (R06529, EC 6.3.1.10). Catalysed by adenosylcobinamide-phosphate synthase: cbiB.
5. Adenosyl cobinamide phosphate => Adenosine-GDP-cobinamide. Adenosyl cobinamide phosphate + GTP <=> Adenosine-GDP-cobinamide + Diphosphate (R05222, EC 2.7.7.62). Catalysed by adenosylcobinamide kinase / adenosylcobinamide-phosphate guanylyltransferase: cobU.
6. New starting compound: Dimethylbenzimidazole => N1-(5-Phospho-alpha-D-ribosyl)-5,6-dimethylbenzimidazole. Reaction R04148.
7. N1-(5-Phospho-alpha-D-ribosyl)-5,6-dimethylbenzimidazole => alpha-Ribazole. Reaction R04594.
8. Adenosine-GDP-cobinamide + alpha-Ribazole => Cobamide coenzyme. Cobamide coenzyme + GMP <=> Adenosine-GDP-cobinamide + alpha-Ribazole (R05223, EC 2.7.8.26). Catalysed by adenosylcobinamide-GDP ribazoletransferase: cobS (RBQ61_11795).

Cobalamin biosynthesis, aerobic, uroporphyrinogen III => precorrin 2 => cobyrinate a,c-diamide (module M00925, partly present)
1. Uroporphyrinogen III => Precorrin 2. Reaction R03194.
2. Precorrin 2 => Precorrin 3A. S-Adenosyl-L-methionine + Precorrin 2 <=> S-Adenosyl-L-homocysteine + Precorrin 3A + H+ (R03948, EC 2.1.1.130). Catalysed by precorrin-2/cobalt-factor-2 C20-methyltransferase: cobI.
3. Precorrin 3A => Precorrin 3B. Reaction R05217.
4. Precorrin 3B => Precorrin 4. S-Adenosyl-L-methionine + Precorrin 3B <=> S-Adenosyl-L-homocysteine + Precorrin 4 (R05180, EC 2.1.1.131). Catalysed by precorrin-3B C17-methyltransferase / cobalt-factor III methyltransferase: cobJ.
5. Precorrin 4 => Precorrin 5. S-Adenosyl-L-methionine + Precorrin 4 <=> S-Adenosyl-L-homocysteine + Precorrin 5 (R05181, EC 2.1.1.133). Catalysed by precorrin-4/cobalt-precorrin-4 C11-methyltransferase: cobM.
6. Precorrin 5 => Precorrin 6X. Reaction R05219.
7. Precorrin 6X => Precorrin 6Y. Precorrin 6Y + NADP+ <=> Precorrin 6X + NADPH + H+ (R05150, EC 1.3.1.54). Catalysed by precorrin-6A/cobalt-precorrin-6A reductase: cobK.
8. Precorrin 6Y => Precorrin 8X. 2 S-Adenosyl-L-methionine + Precorrin 6Y <=> 2 S-Adenosyl-L-homocysteine + Precorrin 8X + CO2 (R05149, EC 2.1.1.132). Catalysed by precorrin-6B C5,15-methyltransferase / cobalt-precorrin-6B C5,C15-methyltransferase: cbiE.
9. Precorrin 8X <=> Hydrogenobyrinate (R05177, EC 5.4.99.61). Catalysed by precorrin-8X/cobalt-precorrin-8 methylmutase: RBQ61_05340.
10. Hydrogenobyrinate => Hydrogenobyrinate a,c diamide. Reaction R05224.
11. Hydrogenobyrinate a,c diamide => Cob(II)yrinate a,c diamide. Reaction R05227.

Further reactions
L-Glutamate => L-Glutamyl-tRNA(Glu). tRNA(Glu) + L-Glutamate + ATP <=> L-Glutamyl-tRNA(Glu) + Diphosphate + AMP (R05578, EC 6.1.1.17). Catalysed by glutamyl-tRNA synthetase: gltX (RBQ61_05490).
Cob(I)yrinate a,c diamide => Adenosyl cobyrinate a,c diamide. Cob(I)yrinate a,c diamide + ATP <=> Adenosyl cobyrinate a,c diamide + Triphosphate (R05220, EC 2.5.1.17). Catalysed by cob(I)alamin adenosyltransferase: cobO.
Cob(I)alamin => Cobamide coenzyme. ATP + Cob(I)alamin <=> Triphosphate + Cobamide coenzyme (R01492, EC 2.5.1.17). Catalysed by cob(I)alamin adenosyltransferase: cobO.
Cobinamide => Adenosyl cobinamide. ATP + Cobinamide <=> Triphosphate + Adenosyl cobinamide (R07268, EC 2.5.1.17). Catalysed by cob(I)alamin adenosyltransferase: cobO.
